Pentose phosphate pathway in Corynebacterium striatum ATCC 6940
Subsystem of AGORA 1.03 Corynebacterium striatum ATCC 6940, a genome-scale metabolic model of Corynebacterium striatum ATCC 6940. It holds 17 reactions and 17 genes.

1. Deoxyribokinase, EC 2.7.1.15
   ATP + 2-deoxy-D-ribose => 2-deoxy-D-ribose 5-phosphate(2-) + ADP + H+  (cytosol)
   Genes: g.1991.peg.2370 or g.1991.peg.1698

2. 2-Deoxy-D-ribose-5-phosphate acetaldehyde-lyase
   2-deoxy-D-ribose 5-phosphate(2-) <=> acetaldehyde + Glyceraldehyde 3-phosphate  (cytosol)
   Genes: g.1991.peg.1439 or g.1991.peg.2077

3. Transaldolase, EC 2.2.1.2
   Glyceraldehyde 3-phosphate + Sedoheptulose 7-phosphate <=> D-Erythrose 4-phosphate + D-Fructose 6-phosphate  (cytosol)
   Genes: 525268.3.peg.2124

4. Sedoheptulose 1,7-bisphosphate D-glyceraldehyde-3-phosphate-lyase, EC 4.1.2, 4.1.2.13
   Sedoheptulose 1,7-bisphosphate <=> Dihydroxyacetone phosphate + D-Erythrose 4-phosphate  (cytosol)
   Genes: g.1991.peg.800

5. Transketolase, EC 2.2.1.1
   D-Erythrose 4-phosphate + D-xylulose 5-phosphate(2-) <=> D-Fructose 6-phosphate + Glyceraldehyde 3-phosphate  (cytosol)
   Genes: 525268.3.peg.2123

6. Transketolase, EC 2.2.1.1
   alpha-D-Ribose 5-phosphate + D-xylulose 5-phosphate(2-) <=> Glyceraldehyde 3-phosphate + Sedoheptulose 7-phosphate  (cytosol)
   Genes: 525268.3.peg.2123

7. ATPSedoheptulose 7-phosphate 1-phosphotransferase, EC 2.7.1, 2.7.1.11
   ATP + Sedoheptulose 7-phosphate => ADP + H+ + Sedoheptulose 1,7-bisphosphate  (cytosol)
   Genes: g.1991.peg.1263

8. beta-D-Glucose-6-phosphateNADP+ 1-oxoreductase, EC 1.1.1.363, 1.1.1.49
   beta-D-glucose 6-phosphate + NADP+ <=> 6-phospho-D-glucono-1,5-lactone + H+ + NADPH  (cytosol)
   Genes: 525268.3.peg.2125

9. Glucose 6-Phosphate Dehydrogenase, EC 1.1.1.363, 1.1.1.49
   D-Glucose 6-phosphate + NADP+ <=> 6-phospho-D-glucono-1,5-lactone + H+ + NADPH  (cytosol)
   Genes: 525268.3.peg.2125

10. 6-Phosphogluconolactonase, EC 3.1.1.31
   6-phospho-D-glucono-1,5-lactone + H2O => 6-Phospho-D-gluconate + H+  (cytosol)
   Genes: 525268.3.peg.2127

11. Phosphogluconate Dehydrogenase, EC 1.1.1.351, 1.1.1.44
   6-Phospho-D-gluconate + NADP+ => CO2 + NADPH + D-ribulose 5-phosphate(2-)  (cytosol)
   Genes: 525268.3.peg.2045

12. Ribulose 5-Phosphate 3-Epimerase, EC 5.1.3.1
   D-ribulose 5-phosphate(2-) <=> D-xylulose 5-phosphate(2-)  (cytosol)
   Genes: g.1991.peg.1218 or g.1991.peg.1096

13. Ribose-5-Phosphate Isomerase, EC 5.3.1.6
   alpha-D-Ribose 5-phosphate <=> D-ribulose 5-phosphate(2-)  (cytosol)
   Genes: 525268.3.peg.1800

14. phosphogluconate dehydrogenase, NAD-dependent
   6-Phospho-D-gluconate + NAD+ => CO2 + NADH + D-ribulose 5-phosphate(2-)  (cytosol)
   Genes: g.1991.peg.1880

15. gluconokinase, EC 2.7.1.12
   ATP + D-gluconate => 6-Phospho-D-gluconate + ADP + H+  (cytosol)
   Genes: g.1991.peg.1160 or g.1991.peg.1160

16. Ribokinase, EC 2.7.1.15
   ATP + D-ribose => ADP + H+ + alpha-D-Ribose 5-phosphate  (cytosol)
   Genes: g.1991.peg.1698 or g.1991.peg.2370

17. Phosphoribosylpyrophosphate Synthetase, EC 2.7.6.1
   ATP + alpha-D-Ribose 5-phosphate <=> AMP + H+ + 5-Phospho-alpha-D-ribose 1-diphosphate  (cytosol)
   Genes: g.1991.peg.705

Genes: g.1991.peg.2370, g.1991.peg.1698, g.1991.peg.1439, g.1991.peg.2077, g.1991.peg.800, 525268.3.peg.2125, 525268.3.peg.2045, g.1991.peg.1880, g.1991.peg.1160, g.1991.peg.1263, 525268.3.peg.2127, g.1991.peg.705, g.1991.peg.1218, g.1991.peg.1096, 525268.3.peg.1800, 525268.3.peg.2124, 525268.3.peg.2123